Empty model structure (qLSLab/integrate): Pyruvate metabolism
Organism: an organism or community that the file does not name
3 reactions and 3 genes.
The model file names no subsystems; reactions are grouped by the subsystem or pathway that their identifiers have in BiGG, VMH, KEGG or MetaCyc, so a group may be only a fragment of its pathway.

1. ME2 (ME1m), EC 1.1.1.38, 1.1.1.39
   malatem + NADm → CO2m + NADHm + pyruvatem  (mitochondrium)
   Genes: G_ENSG00000082212

2. PC (PCm), EC 6.4.1.1
   ATPm + HCO3m + pyruvatem → ADPm + Hm + OAAm + Pim  (mitochondrium)
   Genes: G_ENSG00000173599

3. ME3 (ME2m), EC 1.1.1.40
   malatem + NADPm → CO2m + NADPHm + pyruvatem  (mitochondrium)
   Genes: G_ENSG00000151376

Genes: G_ENSG00000173599, G_ENSG00000082212, G_ENSG00000151376